D-Alanine metabolism in Campylobacter coli
Subsystem of 195.2559 (emmamglass/ProbioticsAndWomensHealth), a genome-scale metabolic model of Campylobacter coli. It holds 3 reactions and 4 genes.
The model file names no subsystems; reactions are grouped by the subsystem or pathway that their identifiers have in BiGG, VMH, KEGG or MetaCyc, so a group may be only a fragment of its pathway.
The model names genes by KEGG entries, such as ccc:G157_04260. These are probably homologs, not this organism's own genes.

1. ALAR (rxn38030_c), EC 5.1.1.1
   L-Alanine <-> D-Alanine  (cytosol)
   Genes: ccc:G157_04260

2. D-Alanine:poly(ribitol phosphate) ligase (AMP-forming) (rxn06227_c), EC 6.1.1.13
   D-Alanine + (Ribitol phosphate)n + ATP <-> O-D-Alanyl-poly(ribitol phosphate) + PPi + AMP + H+  (cytosol)
   Genes: ccq:N149_1267 or cff:CFF8240_1464

3. ALAALAr (rxn38070_c), EC 6.3.2.4
   ATP + 2 D-Alanine -> ADP + Phosphate + H+ + Ala-Ala  (cytosol)
   Genes: ccc:G157_04910

Genes: ccq:N149_1267, cff:CFF8240_1464, ccc:G157_04910, ccc:G157_04260